A KEGG organism pathway
Organism: Paraburkholderia phytofirmans OLGA172 (Prokaryotes > Bacteria > Betaproteobacteria > Paraburkholderia) (part 2 of 3)
Derived from the reference map by orthology, which does not show that the pathway is active here.

[Reaction sequence 16 (genes listed for only part of it)]
(4) 4-(Cytidine 5'-diphospho)-2-C-methyl-D-erythritol <=> 2-Phospho-4-(cytidine 5'-diphospho)-2-C-methyl-D-erythritol. 4-(Cytidine 5'-diphospho)-2-C-methyl-D-erythritol + ATP <=> 2-Phospho-4-(cytidine 5'-diphospho)-2-C-methyl-D-erythritol + ADP (R05634, EC 2.7.1.148). Catalysed by 4-diphosphocytidyl-2-C-methyl-D-erythritol kinase: ipk (AYM40_01670).
(5) 2-Phospho-4-(cytidine 5'-diphospho)-2-C-methyl-D-erythritol <=> 2-C-Methyl-D-erythritol 2,4-cyclodiphosphate. 2-Phospho-4-(cytidine 5'-diphospho)-2-C-methyl-D-erythritol <=> 2-C-Methyl-D-erythritol 2,4-cyclodiphosphate + CMP (R05637, EC 4.6.1.12). Catalysed by 2-C-methyl-D-erythritol 2,4-cyclodiphosphate synthase: AYM40_11195.
(6) 2-C-Methyl-D-erythritol 2,4-cyclodiphosphate <=> 1-Hydroxy-2-methyl-2-butenyl 4-diphosphate. 2-C-Methyl-D-erythritol 2,4-cyclodiphosphate + 2 Reduced ferredoxin <=> 1-Hydroxy-2-methyl-2-butenyl 4-diphosphate + H2O + 2 Oxidized ferredoxin (R08689, EC 1.17.7.1). Catalysed by (E)-4-hydroxy-3-methylbut-2-enyl-diphosphate synthase: ispG (AYM40_13175). Alternatively: 1-Hydroxy-2-methyl-2-butenyl 4-diphosphate + H2O + Oxidized flavodoxin <=> 2-C-Methyl-D-erythritol 2,4-cyclodiphosphate + Reduced flavodoxin (R10859, EC 1.17.7.3). Catalysed by (E)-4-hydroxy-3-methylbut-2-enyl-diphosphate synthase: ispG.
(7) 1-Hydroxy-2-methyl-2-butenyl 4-diphosphate <=> Isopentenyl diphosphate. 1-Hydroxy-2-methyl-2-butenyl 4-diphosphate + 2 Reduced ferredoxin + 2 H+ <=> Isopentenyl diphosphate + 2 Oxidized ferredoxin + H2O (R05884, EC 1.17.7.4). Catalysed by 4-hydroxy-3-methylbut-2-en-1-yl diphosphate reductase: ispH (AYM40_16315), AYM40_35445.
(8) Isopentenyl diphosphate <=> Dimethylallyl diphosphate. Reaction R01123. No gene is listed for this step.

[Reaction sequence 17 (genes listed for only part of it)]
(1) L-Aspartate <=> 4-Phospho-L-aspartate. Reaction R00480 (AYM40_12990), as in step 1 of reaction sequence 7.
(2) 4-Phospho-L-aspartate <=> L-Aspartate 4-semialdehyde. Reaction R02291 (AYM40_22140), as in step 2 of reaction sequence 7.
(3) L-Aspartate 4-semialdehyde <=> (2S,4S)-4-Hydroxy-2,3,4,5-tetrahydrodipicolinate. L-Aspartate 4-semialdehyde + Pyruvate <=> (2S,4S)-4-Hydroxy-2,3,4,5-tetrahydrodipicolinate + H2O (R10147, EC 4.3.3.7). Catalysed by 4-hydroxy-tetrahydrodipicolinate synthase: AYM40_06790, AYM40_13210.
(4) (2S,4S)-4-Hydroxy-2,3,4,5-tetrahydrodipicolinate <=> 2,3,4,5-Tetrahydrodipicolinate. 2,3,4,5-Tetrahydrodipicolinate + NAD+ + H2O <=> (2S,4S)-4-Hydroxy-2,3,4,5-tetrahydrodipicolinate + NADH + H+ (R04198, EC 1.17.1.8). Catalysed by 4-hydroxy-tetrahydrodipicolinate reductase: AYM40_17630. Alternatively: 2,3,4,5-Tetrahydrodipicolinate + NADP+ + H2O <=> (2S,4S)-4-Hydroxy-2,3,4,5-tetrahydrodipicolinate + NADPH + H+ (R04199, EC 1.17.1.8). Catalysed by 4-hydroxy-tetrahydrodipicolinate reductase: AYM40_17630.
(5) 2,3,4,5-Tetrahydrodipicolinate <=> LL-2,6-Diaminoheptanedioate. Reaction R07613. No gene is listed for this step.
(6) LL-2,6-Diaminoheptanedioate <=> meso-2,6-Diaminoheptanedioate (R02735, EC 5.1.1.7). Catalysed by diaminopimelate epimerase: AYM40_00500.
(7) meso-2,6-Diaminoheptanedioate <=> L-Lysine. meso-2,6-Diaminoheptanedioate <=> L-Lysine + CO2 (R00451, EC 4.1.1.20). Catalysed by diaminopimelate decarboxylase: AYM40_18750.

[Reaction sequence 18 (genes listed for only part of it)]
(1) Ammonia <=> L-Glutamine. ATP + L-Glutamate + Ammonia <=> ADP + Orthophosphate + L-Glutamine (R00253, EC 6.3.1.2). Catalysed by glutamine synthetase: AYM40_10665, AYM40_12400, glnA (AYM40_13505), AYM40_27915, AYM40_28860, AYM40_32480.
(2) L-Glutamine <=> Carbamoyl phosphate. 2 ATP + L-Glutamine + HCO3- + H2O <=> 2 ADP + Orthophosphate + L-Glutamate + Carbamoyl phosphate (R00575, EC 6.3.5.5). Catalysed by carbamoyl-phosphate synthase large subunit: carB (AYM40_14460); carbamoyl-phosphate synthase small subunit: AYM40_14465.
(3) Carbamoyl phosphate <=> L-Citrulline. Carbamoyl phosphate + L-Ornithine <=> Orthophosphate + L-Citrulline (R01398, EC 2.1.3.3). Catalysed by ornithine carbamoyltransferase: AYM40_16680, AYM40_36630.
(4) L-Citrulline <=> N-(L-Arginino)succinate. ATP + L-Citrulline + L-Aspartate <=> AMP + Diphosphate + N-(L-Arginino)succinate (R01954, EC 6.3.4.5). Catalysed by argininosuccinate synthase: AYM40_16685.
(5) N-(L-Arginino)succinate <=> L-Arginine. N-(L-Arginino)succinate <=> Fumarate + L-Arginine (R01086, EC 4.3.2.1). Catalysed by argininosuccinate lyase: AYM40_04040.
(6) L-Arginine <=> CO2 + Ammonia. Reaction R13308. No gene is listed for this step.

[Reaction sequence 19 (genes listed for only part of it)]
(1) Dimethylallyl diphosphate + Isopentenyl diphosphate <=> Geranyl diphosphate. Dimethylallyl diphosphate + Isopentenyl diphosphate <=> Diphosphate + Geranyl diphosphate (R01658, EC 2.5.1.1). Catalysed by farnesyl diphosphate synthase: AYM40_22450.
(2) Geranyl diphosphate + Isopentenyl diphosphate <=> trans,trans-Farnesyl diphosphate. Geranyl diphosphate + Isopentenyl diphosphate <=> Diphosphate + trans,trans-Farnesyl diphosphate (R02003, EC 2.5.1.10). Catalysed by farnesyl diphosphate synthase: AYM40_22450.
(3) trans,trans-Farnesyl diphosphate + Isopentenyl diphosphate <=> Geranylgeranyl diphosphate. Reaction R02061. No gene is listed for this step.

[Further reactions]
  trans,trans-Farnesyl diphosphate <=> Presqualene diphosphate. 2 trans,trans-Farnesyl diphosphate <=> Diphosphate + Presqualene diphosphate (R00702, EC 2.5.1.21). Catalysed by farnesyl-diphosphate farnesyltransferase: AYM40_22630.
  Presqualene diphosphate <=> Squalene. Presqualene diphosphate + NADPH + H+ <=> Diphosphate + Squalene + NADP+ (R02872, EC 2.5.1.21). Catalysed by farnesyl-diphosphate farnesyltransferase: AYM40_22630.
  3-Oxo-OPC8-CoA <=> OPC6-CoA. OPC6-CoA + Acetyl-CoA <=> CoA + 3-Oxo-OPC8-CoA (R07891, EC 2.3.1.16). Catalysed by acetyl-CoA acyltransferase: AYM40_02035, AYM40_08615.
  3-Oxo-OPC6-CoA <=> OPC4-CoA. OPC4-CoA + Acetyl-CoA <=> CoA + 3-Oxo-OPC6-CoA (R07895, EC 2.3.1.16). Catalysed by acetyl-CoA acyltransferase: AYM40_02035, AYM40_08615.
  3-Oxo-OPC4-CoA <=> (+)-7-Isojasmonic acid CoA. (+)-7-Isojasmonic acid CoA + Acetyl-CoA <=> CoA + 3-Oxo-OPC4-CoA (R07899, EC 2.3.1.16). Catalysed by acetyl-CoA acyltransferase: AYM40_02035, AYM40_08615.
  Geranylgeranyl diphosphate <=> Prephytoene diphosphate. 2 Geranylgeranyl diphosphate <=> Diphosphate + Prephytoene diphosphate (R02065, EC 2.5.1.32). Catalysed by 15-cis-phytoene synthase: AYM40_11165.
  Prephytoene diphosphate <=> 15-cis-Phytoene. Prephytoene diphosphate <=> Diphosphate + 15-cis-Phytoene (R04218, EC 2.5.1.32). Catalysed by 15-cis-phytoene synthase: AYM40_11165.
  Acetyl-CoA <=> Acetoacetyl-CoA. 2 Acetyl-CoA <=> CoA + Acetoacetyl-CoA (R00238, EC 2.3.1.16, 2.3.1.9). Catalysed by acetyl-CoA C-acetyltransferase: AYM40_01020, AYM40_08250, AYM40_10975, AYM40_11310, AYM40_11335, AYM40_23215, AYM40_23240, AYM40_26340, AYM40_26580, AYM40_27610, AYM40_31690; acetyl-CoA acyltransferase: AYM40_02035, AYM40_08615.
  trans-Anhydromevalonate 5-phosphate <=> Isopentenyl phosphate. trans-Anhydromevalonate 5-phosphate <=> Isopentenyl phosphate + CO2 (R12895, EC 4.1.1.126). Catalysed by flavin prenyltransferase: AYM40_18405.
  5-Methylphenazine-1-carboxylate <=> Pyocyanine. 5-Methylphenazine-1-carboxylate + NADH + Oxygen <=> Pyocyanine + NAD+ + CO2 + H2O (R11346, EC 1.14.13.218). Catalysed by 5-methylphenazine-1-carboxylate 1-monooxygenase: AYM40_21510.
  Demethylmenaquinol <=> Menaquinol. Demethylmenaquinol + S-Adenosyl-L-methionine <=> Menaquinol + S-Adenosyl-L-homocysteine (R09736, EC 2.1.1.163). Catalysed by demethylmenaquinone methyltransferase / 2-methoxy-6-polyprenyl-1,4-benzoquinol methylase: AYM40_01970.
  D-Fructose 6-phosphate <=> D-Mannose 6-phosphate. D-Mannose 6-phosphate <=> D-Fructose 6-phosphate (R00772, EC 5.3.1.8). Catalysed by mannose-1-phosphate guanylyltransferase / mannose-6-phosphate isomerase: cpsB (AYM40_02950), cpsB (AYM40_10855), cpsB (AYM40_25180), AYM40_25595.
  D-Mannose 6-phosphate <=> D-Mannose 1-phosphate (R01818, EC 5.4.2.8). Catalysed by phosphomannomutase / phosphoglucomutase: AYM40_03500.
  D-Mannose 1-phosphate <=> GDP-mannose. GTP + D-Mannose 1-phosphate <=> Diphosphate + GDP-mannose (R00885, EC 2.7.7.13). Catalysed by mannose-1-phosphate guanylyltransferase / mannose-6-phosphate isomerase: cpsB, AYM40_25595.
  L-Galactose <=> L-Galactono-1,4-lactone. L-Galactose + NAD+ <=> L-Galactono-1,4-lactone + NADH + H+ (R07675, EC 1.1.1.122). Catalysed by D-threo-aldose 1-dehydrogenase: AYM40_21860, AYM40_26675.
  Uroporphyrinogen III <=> Precorrin 2. 2 S-Adenosyl-L-methionine + Uroporphyrinogen III <=> 2 S-Adenosyl-L-homocysteine + Precorrin 2 (R03194, EC 2.1.1.107). Catalysed by uroporphyrin-III C-methyltransferase: AYM40_03670; uroporphyrinogen III methyltransferase / synthase: AYM40_04070.
  Anthranilate <=> Anthraniloyl-CoA. ATP + Anthranilate + CoA <=> AMP + Diphosphate + Anthraniloyl-CoA (R00982, EC 6.2.1.32). Catalysed by 2-aminobenzoate-CoA ligase: AYM40_34360.
  Anthraniloyl-CoA <=> 2-Methylquinolin-4-ol. Anthraniloyl-CoA + 2 Malonyl-CoA <=> 2-Methylquinolin-4-ol + 3 CO2 + 3 CoA (R12049, EC 2.3.1.-). Catalysed by acyl carrier protein: AYM40_14690, AYM40_15400, AYM40_15405.
  Indoleglycerol phosphate <=> Indole. Indoleglycerol phosphate <=> Indole + D-Glyceraldehyde 3-phosphate (R02340, EC 4.2.1.20). Catalysed by tryptophan synthase alpha chain: AYM40_22170; tryptophan synthase beta chain: AYM40_22160.
  L-Methionine <=> S-Adenosyl-L-methionine. Orthophosphate + Diphosphate + S-Adenosyl-L-methionine <=> ATP + L-Methionine + H2O (R00177, EC 2.5.1.6). Catalysed by S-adenosylmethionine synthetase: AYM40_00510.
  Phosphoenolpyruvate <=> 3-Phosphonopyruvate (R00661, EC 5.4.2.9). Catalysed by phosphoenolpyruvate phosphomutase: AYM40_23410.
  3-Phosphonopyruvate <=> Phosphonoacetaldehyde. 3-Phosphonopyruvate <=> Phosphonoacetaldehyde + CO2 (R04053, EC 4.1.1.82). Catalysed by phosphonopyruvate decarboxylase: AYM40_23415.
  L-Serine <=> O-Acetyl-L-serine. L-Serine + Acetyl-CoA <=> O-Acetyl-L-serine + CoA (R00586, EC 2.3.1.30). Catalysed by serine O-acetyltransferase: AYM40_13040, AYM40_23405.
  Prephenate <=> L-Arogenate. Oxaloacetate + L-Arogenate <=> L-Aspartate + Prephenate (R01731, EC 2.6.1.57). Catalysed by aromatic-amino-acid transaminase: AYM40_05460, AYM40_27240.
  L-Arogenate <=> L-Phenylalanine. L-Arogenate <=> L-Phenylalanine + H2O + CO2 (R00691, EC 4.2.1.51, 4.2.1.91). Catalysed by cyclohexadienyl dehydratase: AYM40_20025; chorismate mutase / prephenate dehydratase: AYM40_15155.
  2-Amino-4,5-dihydroxy-6-oxo-7-(phosphooxy)heptanoate <=> 3-Amino-4-hydroxybenzoate. 2-Amino-4,5-dihydroxy-6-oxo-7-(phosphooxy)heptanoate <=> 3-Amino-4-hydroxybenzoate + Orthophosphate + 2 H2O (R10469, EC 4.1.99.20). Catalysed by 3-amino-4-hydroxybenzoic acid synthase: AYM40_17235.
  3-Dehydroshikimate <=> 3,4-Dihydroxybenzoate. 3-Dehydroshikimate <=> 3,4-Dihydroxybenzoate + H2O (R01627, EC 4.2.1.118). Catalysed by 3-dehydroshikimate dehydratase: AYM40_30950.
  L-Glutamate + L-Cysteine => gamma-L-Glutamyl-L-cysteine. ATP + L-Glutamate + L-Cysteine <=> ADP + Orthophosphate + gamma-L-Glutamyl-L-cysteine (R00894, EC 6.3.2.2). Catalysed by glutamate---cysteine ligase: AYM40_01375, AYM40_20335.
  L-Histidine => Hercynine. L-Histidine + 3 S-Adenosyl-L-methionine + H+ <=> Hercynine + 3 S-Adenosyl-L-homocysteine (R01169, EC 2.1.1.44). Catalysed by L-histidine Nalpha-methyltransferase: AYM40_35415.
  trans,trans-Farnesyl diphosphate <=> di-trans,poly-cis-Undecaprenyl diphosphate. trans,trans-Farnesyl diphosphate + 8 Isopentenyl diphosphate <=> di-trans,poly-cis-Undecaprenyl diphosphate + 8 Diphosphate (R06447, EC 2.5.1.31). Catalysed by undecaprenyl diphosphate synthase: AYM40_12700.
  trans,trans-Farnesyl diphosphate <=> all-trans-Octaprenyl diphosphate. trans,trans-Farnesyl diphosphate + 5 Isopentenyl diphosphate <=> all-trans-Octaprenyl diphosphate + 5 Diphosphate (R09248, EC 2.5.1.90). Catalysed by octaprenyl-diphosphate synthase: AYM40_17940.
  S-Farnesyl protein <=> Protein C-terminal S-farnesyl-L-cysteine. S-Farnesyl protein + H2O <=> Protein C-terminal S-farnesyl-L-cysteine + Peptide (R09845, EC 3.4.24.84). Catalysed by STE24 endopeptidase: AYM40_14970.
  Acyl-carrier protein + Malonyl-CoA <=> Malonyl-[acyl-carrier protein]. Malonyl-CoA + Acyl-carrier protein <=> CoA + Malonyl-[acyl-carrier protein] (R01626, EC 2.3.1.39). Catalysed by [acyl-carrier-protein] S-malonyltransferase: AYM40_14700.
  Acetyl-CoA <=> Malonyl-CoA. ATP + Acetyl-CoA + HCO3- <=> ADP + Orthophosphate + Malonyl-CoA (R00742, EC 6.4.1.2). Catalysed by acetyl-CoA carboxylase, biotin carboxylase subunit: AYM40_17820; acetyl-CoA carboxylase carboxyl transferase subunit alpha: AYM40_13000; acetyl-CoA carboxylase carboxyl transferase subunit beta: AYM40_22175; acetyl-CoA carboxylase biotin carboxyl carrier protein: AYM40_17815.
  Acetaldehyde <=> Acetate. Acetaldehyde + NAD+ + H2O <=> Acetate + NADH + H+ (R00710, EC 1.2.1.3). Catalysed by aldehyde dehydrogenase (NAD+): AYM40_04090, AYM40_06095, AYM40_29080, AYM40_32075, AYM40_33370.
  Acetate <=> Acetyl-CoA. ATP + Acetate + CoA <=> AMP + Diphosphate + Acetyl-CoA (R00235, EC 6.2.1.1). Catalysed by acetyl-CoA synthetase: AYM40_05675, AYM40_10310, AYM40_27855, AYM40_28435, AYM40_32775, AYM40_36710.
  Propanoyl-CoA + Acetyl-CoA <=> 2-Methylacetoacetyl-CoA. Propanoyl-CoA + Acetyl-CoA <=> CoA + 2-Methylacetoacetyl-CoA (R00927, EC 2.3.1.16). Catalysed by acetyl-CoA acyltransferase: AYM40_02035, AYM40_08615.
  Acetaldehyde <=> Acetate. Acetaldehyde + NADP+ + H2O <=> Acetate + NADPH + H+ (R00711, EC 1.2.1.-). Catalysed by aldehyde dehydrogenase: AYM40_00175.
  Malonyl-CoA <=> Dodecanoyl-[acyl-carrier protein]. Malonyl-CoA + Acetyl-CoA <=> Dodecanoyl-[acyl-carrier protein] (R11671). Catalysed by 3-oxoacyl-[acyl-carrier protein] reductase: fabG (AYM40_04085), AYM40_04985, AYM40_05870, fabG (AYM40_14695), fabG (AYM40_15350), AYM40_28310, AYM40_33570, AYM40_33975; enoyl-[acyl-carrier protein] reductase I: AYM40_36450; [acyl-carrier-protein] S-malonyltransferase: AYM40_14700.
  4-Hydroxybenzoyl-CoA <=> 4-Hydroxybenzoate. 4-Hydroxybenzoyl-CoA + H2O <=> 4-Hydroxybenzoate + CoA (R01301, EC 3.1.2.23). Catalysed by 4-hydroxybenzoyl-CoA thioesterase: AYM40_28285, AYM40_34350.
  Pyruvate <=> Phosphoenolpyruvate. ATP + Pyruvate + H2O <=> AMP + Phosphoenolpyruvate + Orthophosphate (R00199, EC 2.7.9.2). Catalysed by pyruvate, water dikinase: AYM40_12635, AYM40_35745.
  Pyruvate <=> Phosphoenolpyruvate. ATP + Pyruvate <=> ADP + Phosphoenolpyruvate (R00200, EC 2.7.1.40). Catalysed by pyruvate kinase: AYM40_17035.
  Pyruvate <=> Acetyl-CoA. Pyruvate + CoA + NAD+ <=> Acetyl-CoA + CO2 + NADH + H+ (R00209, EC 1.2.1.104). Catalysed by pyruvate dehydrogenase E1 component: aceE (AYM40_13430); dihydrolipoyl dehydrogenase: AYM40_08090, AYM40_13420, AYM40_30480; pyruvate dehydrogenase E2 component (dihydrolipoyllysine-residue acetyltransferase): AYM40_13425.
  Oxaloacetate <=> Phosphoenolpyruvate. GTP + Oxaloacetate <=> GDP + Phosphoenolpyruvate + CO2 (R00431, EC 4.1.1.32). Catalysed by phosphoenolpyruvate carboxykinase (GTP): AYM40_00255.
  Oxaloacetate <=> Phosphoenolpyruvate. ITP + Oxaloacetate <=> IDP + Phosphoenolpyruvate + CO2 (R00726, EC 4.1.1.32). Catalysed by phosphoenolpyruvate carboxykinase (GTP): AYM40_00255.
  4-Coumarate <=> 4-Hydroxystyrene. 4-Coumarate <=> 4-Hydroxystyrene + CO2 (R02952, EC 4.1.1.102). Catalysed by flavin prenyltransferase: AYM40_18405.
  Sinapyl alcohol <=> Syringyl lignin (R03919, EC 1.11.1.21). Catalysed by catalase-peroxidase: AYM40_09665.
  Dopamine <=> 3,4-Dihydroxyphenylacetaldehyde. Dopamine + H2O + Oxygen <=> 3,4-Dihydroxyphenylacetaldehyde + Ammonia + Hydrogen peroxide (R04300, EC 1.4.3.4). Catalysed by monoamine oxidase: AYM40_27115.
  L-Tyrosine <=> 3-(4-Hydroxyphenyl)pyruvate. L-Tyrosine + 2-Oxoglutarate <=> 3-(4-Hydroxyphenyl)pyruvate + L-Glutamate (R00734, EC 2.6.1.57, 2.6.1.9). Catalysed by histidinol-phosphate aminotransferase: AYM40_01645, AYM40_15150, AYM40_18585; aromatic-amino-acid transaminase: AYM40_05460, AYM40_27240.
  Coniferyl alcohol <=> Guaiacyl lignin (R02596, EC 1.11.1.21). Catalysed by catalase-peroxidase: AYM40_09665.
  4-Coumaryl alcohol <=> p-Hydroxyphenyl lignin (R04007, EC 1.11.1.21). Catalysed by catalase-peroxidase: AYM40_09665.
  Dimethylallyl diphosphate <=> tRNA containing 6-isopentenyladenosine. Dimethylallyl diphosphate + tRNA adenine <=> Diphosphate + tRNA containing 6-isopentenyladenosine (R01122, EC 2.5.1.75). Catalysed by tRNA dimethylallyltransferase: AYM40_02520.
  Dimethylallyl diphosphate <=> 1-Hydroxy-2-methyl-2-butenyl 4-diphosphate. Dimethylallyl diphosphate + 2 Oxidized ferredoxin + H2O <=> 1-Hydroxy-2-methyl-2-butenyl 4-diphosphate + 2 Reduced ferredoxin + 2 H+ (R08210, EC 1.17.7.4). Catalysed by 4-hydroxy-3-methylbut-2-en-1-yl diphosphate reductase: ispH, AYM40_35445.
  Menaquinone <=> Menaquinol. Menaquinone + H+ + NADH <=> Menaquinol + NAD+ (R02964, EC 1.6.5.2). Catalysed by NAD(P)H dehydrogenase (quinone): AYM40_14050, AYM40_19150, AYM40_27140, AYM40_28195.
  Phenazine-1-carboxylate <=> 1-Hydroxyphenazine. Phenazine-1-carboxylate + NADH + Oxygen + H+ <=> 1-Hydroxyphenazine + NAD+ + CO2 + H2O (R11578, EC 1.14.13.218). Catalysed by 5-methylphenazine-1-carboxylate 1-monooxygenase: AYM40_21510.
  Phylloquinol <=> Phylloquinone. Phylloquinone + NADH + H+ <=> Phylloquinol + NAD+ (R03816, EC 1.6.5.2). Catalysed by NAD(P)H dehydrogenase (quinone): AYM40_14050, AYM40_19150, AYM40_27140, AYM40_28195.
  L-Valine <=> 3-Methyl-2-oxobutanoic acid. L-Valine + Pyruvate <=> 3-Methyl-2-oxobutanoic acid + L-Alanine (R01215, EC 2.6.1.66). Catalysed by alanine-synthesizing transaminase: AYM40_09460.
  2-Oxoglutarate <=> Succinyl-CoA. 2-Oxoglutarate + CoA + NAD+ <=> Succinyl-CoA + CO2 + NADH + H+ (R08549, EC 1.2.1.105). Catalysed by 2-oxoglutarate dehydrogenase E1 component: sucA (AYM40_08080); dihydrolipoyl dehydrogenase: AYM40_08090, AYM40_13420, AYM40_30480; 2-oxoglutarate dehydrogenase E2 component (dihydrolipoamide succinyltransferase): AYM40_08085.
  L-Glutamate <=> 2-Oxoglutarate. 2 L-Glutamate + NADP+ <=> L-Glutamine + 2-Oxoglutarate + NADPH + H+ (R00114, EC 1.4.1.13). Catalysed by glutamate synthase (NADPH) large chain: AYM40_18680; glutamate synthase (NADPH) small chain: gltD (AYM40_18675).
  L-Glutamate <=> L-Glutamyl 5-phosphate. ATP + L-Glutamate <=> ADP + L-Glutamyl 5-phosphate (R00239, EC 2.7.2.11). Catalysed by glutamate 5-kinase: AYM40_17920.
  L-Glutamate <=> N-Acetyl-L-glutamate. Acetyl-CoA + L-Glutamate <=> CoA + N-Acetyl-L-glutamate (R00259, EC 2.3.1.1). Catalysed by amino-acid N-acetyltransferase: AYM40_35945; glutamate N-acetyltransferase / amino-acid N-acetyltransferase: argJ (AYM40_18075); amino-acid N-acetyltransferase: AYM40_13545.
  N-Acetyl-L-glutamate <=> N-Acetyl-L-glutamate 5-phosphate. ATP + N-Acetyl-L-glutamate <=> ADP + N-Acetyl-L-glutamate 5-phosphate (R02649, EC 2.7.2.8). Catalysed by acetylglutamate kinase: AYM40_00440.
  Uroporphyrinogen I <=> Coproporphyrinogen I. Uroporphyrinogen I <=> Coproporphyrinogen I + 4 CO2 (R04972, EC 4.1.1.37). Catalysed by uroporphyrinogen decarboxylase: AYM40_20020.
  Protoporphyrin <=> Magnesium protoporphyrin. ATP + Protoporphyrin + Magnesium cation + H2O <=> ADP + Orthophosphate + Magnesium protoporphyrin + 2 H+ (R03877, EC 6.6.1.1). Catalysed by magnesium chelatase subunit I: AYM40_25515.
  Heme <=> Heme O. Heme + H2O + trans,trans-Farnesyl diphosphate <=> Heme O + Diphosphate (R07411, EC 2.5.1.141). Catalysed by heme o synthase: AYM40_01505.
  Heme O <=> Heme A. Heme O + H2O + 2 Acceptor <=> Heme A + 2 Reduced acceptor (R07412, EC 1.17.99.9). Catalysed by heme a synthase: AYM40_01500.
  Heme <=> Biliverdin-IX-delta. Heme + 3 Reduced acceptor + 3 Oxygen <=> Biliverdin-IX-delta + CO + Fe2+ + 3 Acceptor + 3 H2O (R11816, EC 1.14.99.58). Catalysed by heme oxygenase (biliverdin-IX-beta and delta-forming): AYM40_00690.
  3-Phospho-D-glycerate <=> 3-Phospho-D-glyceroyl phosphate. ATP + 3-Phospho-D-glycerate <=> ADP + 3-Phospho-D-glyceroyl phosphate (R01512, EC 2.7.2.3). Catalysed by phosphoglycerate kinase: AYM40_17040.
  3-Phospho-D-glycerate <=> 3-Phosphonooxypyruvate. 3-Phospho-D-glycerate + NAD+ <=> 3-Phosphonooxypyruvate + NADH + H+ (R01513, EC 1.1.1.95). Catalysed by D-3-phosphoglycerate dehydrogenase / 2-oxoglutarate reductase: AYM40_00250.
  L-Serine <=> Pyruvate. L-Serine <=> Pyruvate + Ammonia (R00220, EC 4.3.1.17, 4.3.1.19). Catalysed by L-serine dehydratase: AYM40_19945, AYM40_25745; threonine dehydratase: AYM40_01950, AYM40_09165, AYM40_11215, AYM40_32525.
  L-Serine <=> O-Phospho-L-serine. O-Phospho-L-serine + H2O <=> L-Serine + Orthophosphate (R00582, EC 3.1.3.3). Catalysed by phosphoserine phosphatase: AYM40_11290.
  O-Phospho-L-serine <=> 3-Phosphonooxypyruvate. O-Phospho-L-serine + 2-Oxoglutarate <=> 3-Phosphonooxypyruvate + L-Glutamate (R04173, EC 2.6.1.52). Catalysed by phosphoserine aminotransferase: AYM40_15160, AYM40_19765.
  L-Cystathionine <=> L-Homocysteine. L-Cystathionine + H2O <=> L-Homocysteine + Ammonia + Pyruvate (R01286, EC 4.4.1.13). Catalysed by cysteine-S-conjugate beta-lyase: AYM40_11300.
  L-Homocysteine <=> L-Methionine. 5-Methyltetrahydrofolate + L-Homocysteine <=> Tetrahydrofolate + L-Methionine (R00946, EC 2.1.1.13). Catalysed by 5-methyltetrahydrofolate--homocysteine methyltransferase: AYM40_01085, AYM40_01090.
  2-(2'-Methylthio)ethylmalic acid <=> 3-(2'-Methylthio)ethylmalic acid (R08620, EC 4.2.1.170). Catalysed by 3-isopropylmalate/(R)-2-methylmalate dehydratase large subunit: AYM40_21545, AYM40_22120, AYM40_30685.
  2-Oxo-5-methylthiopentanoic acid <=> Homomethionine. 2-Oxo-5-methylthiopentanoic acid + L-Amino acid <=> Homomethionine + 2-Oxo acid (R08622, EC 2.6.1.-). Catalysed by branched-chain amino acid aminotransferase: AYM40_17055.
  D-Glycerate <=> 2-Phospho-D-glycerate. D-Glycerate + ATP <=> 2-Phospho-D-glycerate + ADP (R08572, EC 2.7.1.165). Catalysed by glycerate 2-kinase: AYM40_11135.
  2-Phospho-D-glycerate <=> Phosphoenolpyruvate. 2-Phospho-D-glycerate <=> Phosphoenolpyruvate + H2O (R00658, EC 4.2.1.11). Catalysed by enolase 1/2/3: eno (AYM40_13270).
  2-Phospho-D-glycerate <=> 3-Phospho-D-glycerate (R01518, EC 5.4.2.11). Catalysed by 2,3-bisphosphoglycerate-dependent phosphoglycerate mutase: gpmA (AYM40_01410); 2,3-bisphosphoglycerate-dependent phosphoglycerate mutase: AYM40_17455.
  Ammonia <=> Carbamoyl phosphate. ATP + Ammonia + HCO3- <=> ADP + Carbamoyl phosphate + H2O (R00150, EC 2.7.2.2). Catalysed by carbamate kinase: AYM40_36635.
  Ammonia <=> L-Glutamine. L-Glutamine + H2O <=> L-Glutamate + Ammonia (R00256, EC 3.5.1.2, 6.3.5.5). Catalysed by glutaminase: AYM40_27755; carbamoyl-phosphate synthase large subunit: carB; carbamoyl-phosphate synthase small subunit: AYM40_14465.
  L-Proline <=> (S)-1-Pyrroline-5-carboxylate. L-Proline + NAD+ <=> (S)-1-Pyrroline-5-carboxylate + NADH + H+ (R01248, EC 1.5.1.2). Catalysed by pyrroline-5-carboxylate reductase: AYM40_02355.
  L-Proline <=> (S)-1-Pyrroline-5-carboxylate. L-Proline + NADP+ <=> (S)-1-Pyrroline-5-carboxylate + NADPH + H+ (R01251, EC 1.5.1.2). Catalysed by pyrroline-5-carboxylate reductase: AYM40_02355.
  L-Proline <=> (S)-1-Pyrroline-5-carboxylate. L-Proline + Quinone <=> (S)-1-Pyrroline-5-carboxylate + Hydroquinone (R01253, EC 1.5.5.2). Catalysed by RHH-type transcriptional regulator, proline utilization regulon repressor / proline dehydrogenase / delta 1-pyrroline-5-carboxylate dehydrogenase: putA (AYM40_20000).
  ATP + Glycerol <=> ADP + sn-Glycerol 3-phosphate (R00847, EC 2.7.1.30). Catalysed by glycerol kinase: glpK (AYM40_17340).
  ATP + Glycerone <=> ADP + Glycerone phosphate (R01011, EC 2.7.1.29). Catalysed by triose/dihydroxyacetone kinase / FAD-AMP lyase (cyclizing): AYM40_33185.
  Links 1-Acylglycerol and Glycerol. 1-Acylglycerol + H2O <=> Glycerol + Fatty acid (R01351, EC 3.1.1.23). Catalysed by acylglycerol lipase: AYM40_15070.
  Links D-Glyceraldehyde and D-Glycerate. D-Glyceraldehyde + NAD+ + H2O <=> D-Glycerate + NADH + H+ (R01752, EC 1.2.1.3). Catalysed by aldehyde dehydrogenase (NAD+): AYM40_04090, AYM40_06095, AYM40_29080, AYM40_32075, AYM40_33370.
  Phosphatidate <=> CDP-diacylglycerol. CDP-diacylglycerol + H2O <=> CMP + Phosphatidate (R01797, EC 3.6.1.26). Catalysed by CDP-diacylglycerol pyrophosphatase: AYM40_28090.
  CDP-diacylglycerol <=> Phosphatidylserine. CDP-diacylglycerol + L-Serine <=> CMP + Phosphatidylserine (R01800, EC 2.7.8.8). Catalysed by CDP-diacylglycerol---serine O-phosphatidyltransferase: AYM40_05135.
  Phosphatidylserine <=> Phosphatidylethanolamine. Phosphatidylserine <=> Phosphatidylethanolamine + CO2 (R02055, EC 4.1.1.65). Catalysed by phosphatidylserine decarboxylase: AYM40_05130.
  Phosphatidate <=> CDP-diacylglycerol. CTP + Phosphatidate <=> Diphosphate + CDP-diacylglycerol (R01799, EC 2.7.7.41). Catalysed by phosphatidate cytidylyltransferase: AYM40_12695.
  Phosphatidate <=> 1-Acyl-sn-glycerol 3-phosphate. Phosphatidate + CoA <=> 1-Acyl-sn-glycerol 3-phosphate + Acyl-CoA (R02241, EC 2.3.1.51). Catalysed by 1-acyl-sn-glycerol-3-phosphate acyltransferase: AYM40_02145, AYM40_03065, AYM40_08660.
  Phosphatidylcholine <=> 1,2-Diacyl-sn-glycerol. Phosphatidylcholine + H2O <=> 1,2-Diacyl-sn-glycerol + Choline phosphate (R01312, EC 3.1.4.3). Catalysed by phospholipase C: AYM40_25615, AYM40_32755.
  1,2-Diacyl-sn-glycerol <=> Phosphatidate. ATP + 1,2-Diacyl-sn-glycerol <=> ADP + Phosphatidate (R02240, EC 2.7.1.107). Catalysed by diacylglycerol kinase (ATP): AYM40_05080.
  Phosphatidylethanolamine <=> 1,2-Diacyl-sn-glycerol. Phosphatidylethanolamine + H2O <=> 1,2-Diacyl-sn-glycerol + Ethanolamine phosphate (R02052, EC 3.1.4.3). Catalysed by phospholipase C: AYM40_25615, AYM40_32755.
  ADP <=> ATP. ATP + NDP <=> ADP + Nucleoside triphosphate (R00331, EC 2.7.4.6). Catalysed by nucleoside-diphosphate kinase: AYM40_13190.
  L-Glutamate 5-semialdehyde <=> L-Glutamyl 5-phosphate. L-Glutamate 5-semialdehyde + Orthophosphate + NADP+ <=> L-Glutamyl 5-phosphate + NADPH + H+ (R03313, EC 1.2.1.41). Catalysed by glutamate-5-semialdehyde dehydrogenase: AYM40_17600.

This pathway is Biosynthesis of secondary metabolites - Paraburkholderia phytofirmans OLGA172.
KEGG pathway buz01110
